Lactobacillus sakei strain J54 (Tjmoutinho/Lactobacillus): Glycerophospholipid metabolism
Organism: Latilactobacillus sakei
9 reactions and 10 genes.
The model file names no subsystems; reactions are grouped by the subsystem or pathway that their identifiers have in BiGG, VMH, KEGG or MetaCyc, so a group may be only a fragment of its pathway.

- H2O + Glycerophosphocholine -> H+ + Glycerol-3-phosphate + Choline in the cytosol. sn-Glycero-3-phosphocholine glycerophosphohydrolase (EC 3.1.4.2, 3.1.4.46), encoded by 1599__SBML_DOTGSBML_DOT__peg_._263 or 1599__SBML_DOTGSBML_DOT__peg_._445 or 1599__SBML_DOTGSBML_DOT__peg_._600.
- NADP + Glycerol-3-phosphate <-> NADPH + H+ + Glycerone-phosphate in the cytosol. sn-Glycerol-3-phosphate:NADP+ 2-oxidoreductase (EC 1.1.1.94), encoded by 1599__SBML_DOTGSBML_DOT__peg_._534 or 1599__SBML_DOTGSBML_DOT__peg_._534.
- NAD + Glycerol-3-phosphate <-> NADH + H+ + Glycerone-phosphate in the cytosol. sn-Glycerol-3-phosphate:NAD+ 2-oxidoreductase (EC 1.1.1.8, 1.1.1.94), encoded by 1599__SBML_DOTGSBML_DOT__peg_._534 or 1599__SBML_DOTGSBML_DOT__peg_._534.
- FAD + H+ + Glycerol-3-phosphate <-> Glycerone-phosphate + FADH2 in the cytosol. sn-Glycerol-3-phosphate:(acceptor) 2-oxidoreductase (EC 1.1.5.3, 1.1.99.5), encoded by 1599__SBML_DOTGSBML_DOT__peg_._699.
- H2O + Glycerophosphoethanolamine <-> H+ + Glycerol-3-phosphate + Aminoethanol in the cytosol. sn-Glycero-3-phosphoethanolamine glycerophosphohydrolase (EC 3.1.4.2, 3.1.4.46), encoded by 1599__SBML_DOTGSBML_DOT__peg_._263 or 1599__SBML_DOTGSBML_DOT__peg_._445 or 1599__SBML_DOTGSBML_DOT__peg_._600.
- CTP + Glycerol-3-phosphate <-> PPi + CDPglycerol in the cytosol. CTP:sn-glycerol-3-phosphate cytidylyltransferase (EC 2.7.7.39), encoded by 1599__SBML_DOTGSBML_DOT__peg_._1645.
- Aminoethanol <-> NH3 + Acetaldehyde in the cytosol. ethanolamine ammonia-lyase (acetaldehyde-forming) (EC 4.3.1.7), encoded by 1599__SBML_DOTGSBML_DOT__peg_._1625 or 1599__SBML_DOTGSBML_DOT__peg_._704.
- ATP + Choline <-> ADP + H+ + Phosphocholine in the cytosol. ATP:choline phosphotransferase (EC 2.7.1.32), encoded by 1599__SBML_DOTGSBML_DOT__peg_._960.
- CTP + Phosphoethanolamine <-> PPi + CDPethanolamine in the cytosol. CTP:ethanolamine-phosphate cytidylyltransferase (EC 2.7.7.14), encoded by 1599__SBML_DOTGSBML_DOT__peg_._1454.

Genes: 1599__SBML_DOTGSBML_DOT__peg_._1625, 1599__SBML_DOTGSBML_DOT__peg_._704, 1599__SBML_DOTGSBML_DOT__peg_._534, 1599__SBML_DOTGSBML_DOT__peg_._263, 1599__SBML_DOTGSBML_DOT__peg_._445, 1599__SBML_DOTGSBML_DOT__peg_._600, 1599__SBML_DOTGSBML_DOT__peg_._1454, 1599__SBML_DOTGSBML_DOT__peg_._960, 1599__SBML_DOTGSBML_DOT__peg_._699, 1599__SBML_DOTGSBML_DOT__peg_._1645